1496.3074.PATRIC.KEGGprot.bhi (csbl/cdifficile_diet_interactions): Cysteine and methionine metabolism
Organism: an organism or community that the file does not name
27 reactions and 42 genes.
The model file names no subsystems; reactions are grouped by the subsystem or pathway that their identifiers have in BiGG, VMH, KEGG or MetaCyc, so a group may be only a fragment of its pathway.
Gene identifiers with a prefix, such as cdc:CD196_1806, appear to be sequence matches in KEGG and can belong to other species.

1. L-Cystine L-Cysteine-Lyase (Deaminating) (rxn01735_c), EC 4.4.1.1, 4.4.1.8
   L-Cystine + H2O ⇌ Thiocysteine + NH3 + Pyruvate  (cytosol)
   Genes: cdc:CD196_1806 or cdf:CD630_26960 or cdf:CD630_27330 or cdf:CD630_34410 or fmo:C4N19_07470 or cdf:CD630_24840 or fpe:Ferpe_0257

2. 3-Mercaptopyruvate:cyanide sulfurtransferase (rxn02229_c), EC 2.8.1.2
   Mercaptopyruvate + Sulfite ⇌ Pyruvate + H2S2O3  (cytosol)
   Genes: cdf:CD630_15350

3. Beta-cystathionase (rxn30634_c), EC 4.4.1.8
   (2R)-2-azaniumyl-4-{[(2R)-2-azaniumyl-2-carboxylatoethyl]sulfanyl}butanoate + H2O → Homocysteine + NH3 + Pyruvate  (cytosol)
   Genes: cdc:CD196_1806 or cdf:CD630_26960 or cdf:CD630_27330 or cdf:CD630_34410 or fmo:C4N19_07470 or cdf:CD630_24840 or fpe:Ferpe_0257

4. 5-Methyltetrahydrofolate:L-homocysteine S-methyltransferase (rxn35345_c), EC 2.1.1.13
   Homocysteine + 5-Methyltetrahydrofolate ⇌ L-Methionine + Tetrahydrofolate  (cytosol)
   Genes: cdf:CD630_35960 or eel:EUBELI_01383

5. L-Methionine methanethiol-lyase (deaminating) (rxn30731_c), EC 4.4.1.11
   H2O + L-Methionine → 2-Oxobutyrate + MTTL + NH3  (cytosol)
   Genes: cdf:CD630_35770 or cbi:CLJ_B0032

6. 2-keto-4-methylthiobutyrate transamination (rxn32249_c), EC 2.6.1.5, 2.6.1.57
   4-methylthio 2-oxobutyrate + L-Glutamate ⇌ 2-Oxoglutarate + L-Methionine  (cytosol)
   Genes: cdf:CD630_23820 or mdv:C5Q96_00430

7. L-Cysteate:2-oxoglutarate aminotransferase (rxn33740_c), EC 2.6.1.1
   L-Cysteate + 2-Oxoglutarate ⇌ 3-Sulfopyruvate + L-Glutamate  (cytosol)
   Genes: cdf:CD630_13390 or cdf:CD630_01070 or pdc:CDIF630_03092

8. 3-Sulfino-L-Alanine:2-Oxoglutarate Aminotransferase (rxn33295_c), EC 2.6.1.1
   3-Sulfinoalanine + 2-Oxoglutarate ⇌ 3-Sulfinopyruvate + L-Glutamate  (cytosol)
   Genes: cdf:CD630_13390 or cdf:CD630_01070 or pdc:CDIF630_03092

9. Methionine Adenosyltransferase (rxn28979_c), EC 2.5.1.6
   H2O + ATP + L-Methionine → Phosphate + PPi + S-Adenosyl-L-methionine + H+  (cytosol)
   Genes: cdf:CD630_01300

10. DNA (cytosine-5-)-methyltransferase (rxn35283_c), EC 2.1.1.37
   S-Adenosyl-L-methionine + DNA cytosine ⇌ S-Adenosyl-homocysteine + DNA 5-methylcytosine + H+  (cytosol)
   Genes: kan:IMCC3317_00230 or blau:DQQ01_14690 or dsw:QR90_05065 or rhey:FEE42_12115 or rto:RTO_14860 or este:HNV03_03790

11. S-Adenosyl-L-homocysteine homocysteinylribohydrolase (rxn00143_c), EC 3.2.2.9
   H2O + S-Adenosyl-homocysteine ⇌ S-Ribosylhomocysteine + Adenine  (cytosol)
   Genes: cdf:CD630_26110 or rob:CK5_10360

12. S-Methyl-5'-Thioadenosine:Phosphate S-Methyl-5-Thio-Alpha-D-Ribosyl-Transferase (rxn01022_c), EC 2.4.2.28
   methylthioribose-1-phosphate + Adenine → Phosphate + 5-Methylthioadenosine  (cytosol)
   Genes: thef:E1B22_09150

13. 5'-methylthioadenosine nucleosidase (rxn30734_c), EC 3.2.2.16, 3.2.2.9
   H2O + 5-Methylthioadenosine ⇌ 5-Methylthio-D-ribose + Adenine  (cytosol)
   Genes: cdf:CD630_26110 or rob:CK5_10360

14. Putrescine Aminopropyltransferase (rxn28988_c), EC 2.5.1.16
   Putrescine + S-Adenosylmethioninamine ⇌ Spermidine + H+ + 5-Methylthioadenosine  (cytosol)
   Genes: cdf:CD630_08900

15. S-Adenosylmethioninamine:Spermidine 3-Aminopropyltransferase (rxn34576_c), EC 2.5.1.16, 2.5.1.22
   Spermine + H+ + 5-Methylthioadenosine ⇌ Spermidine + S-Adenosylmethioninamine  (cytosol)
   Genes: cdf:CD630_08900

16. S-(5-deoxy-D-ribos-5-yl)-L-homocysteine homocysteine-lyase[(4S)-4,5-dihydroxypentan-2,3-dione-forming] (rxn14169_c), EC 4.4.1.21
   S-Ribosylhomocysteine → N-(3-Oxododecanoyl)homoserine lactone + Homocysteine  (cytosol)
   Genes: cdf:CD630_35980

17. ADENOSYLHOMOCYSTEINASE-RXN (rxn33400_c), EC 3.3.1.1
   H2O + S-Adenosyl-homocysteine ⇌ Homocysteine + Adenosine  (cytosol)
   Genes: prg:RB151_009590

18. Adenosylmethionine Decarboxylase (rxn32132_c), EC 4.1.1.50
   S-Adenosyl-L-methionine + H+ → S-Adenosylmethioninamine + CO2  (cytosol)
   Genes: cdf:CD630_08890

19. L-Serine hydro-lyase (deaminating) (rxn00426_c), EC 4.3.1.17
   L-Serine ⇌ Dehydroalanine + H2O  (cytosol)
   Genes: cdf:CD630_32220

20. Serine Acetyltransferase (rxn27109_c), EC 2.3.1.30
   Acetyl-CoA + L-Serine ⇌ CoA + O-Acetyl-L-serine  (cytosol)
   Genes: bsym:CIT39_05030 or cdf:CD630_15950

21. Cysteine Synthase (rxn32343_c), EC 2.5.1.47, 2.5.1.65
   H2S + O-Acetyl-L-serine → Acetate + L-Cysteine  (cytosol)
   Genes: cdf:CD630_16650 or cdf:CD630_15940 or pfla:Pflav_073950

22. L-Cysteine Hydrogen-Sulfide-Lyase (Deaminating; Pyruvate-Forming) (rxn33352_c), EC 4.1.99.1, 4.4.1.1, 4.4.1.28
   H2O + L-Cysteine → H2S + NH3 + Pyruvate + H+  (cytosol)
   Genes: cdc:CD196_1806 or cdf:CD630_26960 or cdf:CD630_27330 or cdf:CD630_34410 or fmo:C4N19_07470 or cdf:CD630_24840 or mvu:Metvu_0638 or fpe:Ferpe_0257

23. O-Acetyl-L-Homoserine:Hydrogen Sulfide S-(3-Amino-3-Carboxypropyl)Transferase (rxn35281_c), EC 2.5.1.49, 4.2.99.10
   O-Acetyl-L-homoserine + H2S → Acetate + Homocysteine  (cytosol)
   Genes: cdf:CD630_18250

24. 3-Sulfino-L-alanine 4-carboxy-lyase (rxn00624_c), EC 4.1.1.12
   3-Sulfinoalanine + H+ ⇌ Sulfur dioxide + L-Alanine  (cytosol)
   Genes: cdf:CD630_25150

25. Homoserine O-Succinyltransferase (rxn33981_c), EC 2.3.1.46
   Succinyl-CoA + L-Homoserine → O-Succinyl-L-homoserine + CoA  (cytosol)
   Genes: cdf:CD630_18260

26. Acetyl-CoA:L-homoserine O-acetyltransferase (rxn01303_c), EC 2.3.1.31
   Acetyl-CoA + L-Homoserine → CoA + O-Acetyl-L-homoserine  (cytosol)
   Genes: cdf:CD630_18260

27. 3-Mercaptolactate:NAD+ oxidoreductase (rxn02228_c), EC 1.1.1.27
   3-Mercaptolactate + NAD ⇌ NADH + H+ + Mercaptopyruvate  (cytosol)
   Genes: cdf:CD630_21640